One subsystem of Lactobacillus gasseri strain AL3 (Tjmoutinho/Lactobacillus), a genome-scale metabolic model of Lactobacillus gasseri: 6 reactions and 5 genes.
The model file names no subsystems; reactions are grouped by the subsystem or pathway that their identifiers have in BiGG, VMH, KEGG or MetaCyc, so a group may be only a fragment of its pathway.

1. ATP:thiamine diphosphotransferase, EC 2.7.6.2
   ATP + Thiamin ⇌ AMP + TPP + H+  (cytosol)
   Genes: 1596__SBML_DOT3SBML_DOT__peg_._854

2. ATP:thiamin-phosphate phosphotransferase, EC 2.7.4.16
   ATP + H+ + Thiamine phosphate ⇌ ADP + TPP  (cytosol)
   Genes: 1596__SBML_DOT3SBML_DOT__peg_._633

3. Thiamin hydrolase, EC 3.5.99.2
   H2O + Thiamin → H+ + Toxopyrimidine + 4-Methyl-5--2-hydroxyethyl-thiazole  (cytosol)
   Genes: 1596__SBML_DOT3SBML_DOT__peg_._1139

4. ATP:4-amino-5-hydroxymethyl-2-methylpyrimidine 5-phosphotransferase, EC 2.7.1.49
   ATP + Toxopyrimidine ⇌ ADP + H+ + 4-Amino-5-phosphomethyl-2-methylpyrimidine  (cytosol)
   Genes: 1596__SBML_DOT3SBML_DOT__peg_._1788

5. ATP:4-amino-2-methyl-5-phosphomethylpyrimidine phosphotransferase, EC 2.7.4.7
   ATP + H+ + 4-Amino-5-phosphomethyl-2-methylpyrimidine ⇌ ADP + 4-Amino-2-methyl-5-diphosphomethylpyrimidine  (cytosol)
   Genes: 1596__SBML_DOT3SBML_DOT__peg_._1788

6. 1-Deoxy-D-xylulose-5-phosphate pyruvate-lyase (carboxylating), EC 2.2.1.7
   Pyruvate + H+ + Glyceraldehyde3-phosphate → CO2 + 1-deoxy-D-xylulose5-phosphate  (cytosol)
   Genes: 1596__SBML_DOT3SBML_DOT__peg_._1556

Subsystem: Thiamine metabolism